# Sulfur metabolism - Shewanella sp. ANA-3
KEGG pathway shn00920
Organism: Shewanella sp. ANA-3 (Prokaryotes > Bacteria > other Gammaproteobacteria > Shewanella)
Projected from a reference pathway through KEGG orthologs, so not all of it need apply to this organism.
Class: Metabolism > Energy metabolism

Assimilatory sulfate reduction, sulfate => H2S (module M00176, complete in this genome)
1) Sulfate <=> Adenylyl sulfate. ATP + Sulfate <=> Diphosphate + Adenylyl sulfate (R00529, EC 2.7.7.4). Catalysed by sulfate adenylyltransferase subunit 1: Shewana3_0864; sulfate adenylyltransferase subunit 2: Shewana3_0863.
2) Adenylyl sulfate => 3'-Phosphoadenylyl sulfate. ATP + Adenylyl sulfate <=> ADP + 3'-Phosphoadenylyl sulfate (R00509, EC 2.7.1.25). Catalysed by adenylylsulfate kinase: Shewana3_0866.
3) 3'-Phosphoadenylyl sulfate => Sulfite. Thioredoxin + 3'-Phosphoadenylyl sulfate <=> Thioredoxin disulfide + Sulfite + Adenosine 3',5'-bisphosphate (R02021, EC 1.8.4.8). Catalysed by phosphoadenosine phosphosulfate reductase: Shewana3_0857.
4) Sulfite <=> Hydrogen sulfide. Hydrogen sulfide + 3 NADP+ + 3 H2O <=> Sulfite + 3 NADPH + 3 H+ (R00858, EC 1.8.1.2). Catalysed by sulfite reductase (NADPH) flavoprotein alpha-component: Shewana3_0855; sulfite reductase (NADPH) hemoprotein beta-component: Shewana3_0856.

Cysteine biosynthesis, serine => cysteine (module M00021, complete in this genome)
1) L-Serine => O-Acetyl-L-serine. L-Serine + Acetyl-CoA <=> O-Acetyl-L-serine + CoA (R00586, EC 2.3.1.30). Catalysed by serine O-acetyltransferase: Shewana3_2282.
2) O-Acetyl-L-serine + Hydrogen sulfide => L-Cysteine. O-Acetyl-L-serine + Hydrogen sulfide <=> L-Cysteine + Acetate (R00897, EC 2.5.1.47). Catalysed by cysteine synthase: Shewana3_1561.

Further reactions
  3-(Methylthio)propanoyl-CoA => 3-(Methylthio)acryloyl-CoA. 3-(Methylthio)propanoyl-CoA + Acceptor <=> 3-(Methylthio)acryloyl-CoA + Reduced acceptor (R11130, EC 1.3.99.41). Catalysed by 3-(methylsulfanyl)propanoyl-CoA dehydrogenase: Shewana3_2552, Shewana3_1984.
  3'-Phosphoadenylyl sulfate => Adenylyl sulfate. 3'-Phosphoadenylyl sulfate + H2O <=> Adenylyl sulfate + Orthophosphate (R00508, EC 3.1.3.7). Catalysed by 3'(2'), 5'-bisphosphate nucleotidase: Shewana3_2791, Shewana3_0170.
  O-Succinyl-L-homoserine + Hydrogen sulfide => Succinate + L-Homocysteine. O-Succinyl-L-homoserine + Hydrogen sulfide <=> L-Homocysteine + Succinate (R01288, EC 2.5.1.48). Catalysed by cystathionine gamma-synthase: Shewana3_3614.
  Thiosulfate => Sulfite. Thiosulfate + Cyanide ion <=> Sulfite + Thiocyanate (R01931, EC 2.8.1.1). Catalysed by thiosulfate/3-mercaptopyruvate sulfurtransferase: Shewana3_3103; thiosulfate sulfurtransferase: Shewana3_4106.
  Thiosulfate <=> Hydrogen sulfide + Sulfite. Thiosulfate + Menaquinol <=> Sulfite + Hydrogen sulfide + Menaquinone (R10149, EC 1.8.5.5). Catalysed by thiosulfate reductase / polysulfide reductase chain A: Shewana3_3619.
  Tetrathionate => Thiosulfate. Tetrathionate + 2 e- <=> 2 Thiosulfate (R10150). Catalysed by tetrathionate reductase subunit A: Shewana3_0633; tetrathionate reductase subunit B: Shewana3_0635; tetrathionate reductase subunit C: Shewana3_0634.
  L-Homoserine => O-Succinyl-L-homoserine. Succinyl-CoA + L-Homoserine <=> CoA + O-Succinyl-L-homoserine (R01777, EC 2.3.1.46). Catalysed by homoserine O-succinyltransferase/O-acetyltransferase: Shewana3_2772.

Other genes on the map
  Shewana3_3189: sulfate ABC transporter, periplasmic sulfate-binding protein [K02048]
  Shewana3_3190: sulfate ABC transporter, inner membrane subunit CysT [K02046]
  Shewana3_3191: sulfate ABC transporter, inner membrane subunit CysW [K02047]
  Shewana3_3192: sulfate ABC transporter, ATPase subunit [K02045; EC 7.3.2.3]

Modules complete in this genome
  Cysteine biosynthesis, serine => cysteine (M00021)
  Assimilatory sulfate reduction, sulfate => H2S (M00176)
